Folate metabolism in Eubacterium rectale ATCC 33656
Subsystem of AGORA 1.03 Eubacterium rectale ATCC 33656, a genome-scale metabolic model of Eubacterium rectale ATCC 33656. It holds 12 reactions and 7 genes.

1. 4-amino-4-deoxychorismate synthase, EC 2.6.1.85
   chorismate + L-glutamine => 4-amino-4-deoxychorismate + L-glutamate(1-)  (cytosol)
   Genes: 515619.16.peg.2719

2. dihydrofolate synthase, EC 6.3.2.12, 6.3.2.17
   ATP + Dihydropteroate + L-glutamate(1-) => ADP + 7,8-Dihydrofolate + H+ + phosphate  (cytosol)
   Genes: 515619.16.peg.2178 and 515619.16.peg.2178

3. dihydrofolate reductase
   7,8-Dihydrofolate + NADP+ <=> Folate + NADPH  (cytosol)
   Genes: 515619.16.peg.1127

4. Dihydrofolate Reductase, EC 1.5.1.3
   7,8-Dihydrofolate + H+ + NADPH <=> NADP+ + 5,6,7,8-Tetrahydrofolate  (cytosol)
   Genes: 515619.16.peg.1127

5. TetrahydrofolateL-glutamate gamma-ligase (ADP-forming), EC 6.3.2.17
   ATP + L-glutamate(1-) + 5,6,7,8-Tetrahydrofolate => ADP + H+ + phosphate + Tetrahydrofolyl-[Glu](2)  (cytosol)
   Genes: 515619.16.peg.2178 and 515619.16.peg.2178

6. Formate-Tetrahydrofolate Ligase
   ATP + Formate + 5,6,7,8-Tetrahydrofolate => 10-Formyltetrahydrofolate + ADP + phosphate  (cytosol)
   Genes: 515619.16.peg.1789

7. Folylpolyglutamate Synthetase (10Fthf)
   10-Formyltetrahydrofolate + ATP + 4 L-glutamate(1-) => 10-formyltetrahydrofolate-[Glu](5) + ADP + 3 H2O + H+ + phosphate  (cytosol)
   Genes: 515619.16.peg.2178 and 515619.16.peg.2178

8. Methenyltetrahydrofolate Cyclohydrolase, EC 1.5.1.15, 3.5.4.9
   H2O + 5,10-Methenyltetrahydrofolate <=> 10-Formyltetrahydrofolate + H+  (cytosol)
   Genes: (515619.16.peg.1788 and 515619.16.peg.1788) or 515619.16.peg.1789

9. 5-Formethyltetrahydrofolate Cyclo-Ligase, EC 6.3.3.2
   5-formyltetrahydrofolate(2-) + ATP => ADP + 5,10-Methenyltetrahydrofolate + phosphate  (cytosol)
   Genes: 515619.16.peg.1487

10. Methylenetetrahydrofolate Dehydrogenase (NADP), EC 1.5.1.5
   5,10-Methylenetetrahydrofolate + NADP+ <=> 5,10-Methenyltetrahydrofolate + NADPH  (cytosol)
   Genes: 515619.16.peg.1788 and 515619.16.peg.1788

11. methylenetetrahydrofolate reductase NADPH2
   5-Methyltetrahydrofolate + NADP+ <=> 2 H+ + 5,10-Methylenetetrahydrofolate + NADPH  (cytosol)
   Genes: 515619.16.peg.2011

12. 5-Methyltetrahydrofolate:NAD+ Oxidoreductase / Ec:1.5.1.20
   5-Methyltetrahydrofolate + NAD+ <=> 2 H+ + 5,10-Methylenetetrahydrofolate + NADH  (cytosol)
   Genes: 515619.16.peg.2011